One subsystem of Path2Models BMID000000140452, a genome-scale metabolic model of Salmonella agona (strain SL483): 32 reactions and 63 genes.
The model assigns no subsystems; reactions are grouped by the KEGG pathway of their KEGG reaction, so a group may be only a fragment of its pathway. Arrows are two-way because the pipeline did not curate directions.

- D-fructofuranose 1,6-bisphosphate(4-) <-> D-glyceraldehyde 3-phosphate + glycerone phosphate in the intracellular. D-fructose-1,6-bisphosphate D-glyceraldehyde-3-phosphate-lyase (glycerone-phosphate-forming) (EC 4.1.2.13), encoded by SeAg_B3230 or MetaCyc_GH9O_692_MONOMER or MetaCyc_GH9O_880_MONOMER or MetaCyc_GH9O_3619_MONOMER or MetaCyc_GH9O_3816_MONOMER or MetaCyc_GH9O_4688_MONOMER or MetaCyc_GH9O_4971_MONOMER or MetaCyc_GH9O_5042_MONOMER. KEGG R01068, R01070.
- pyruvate + D-glyceraldehyde 3-phosphate <-> 2-dehydro-3-deoxy-6-phosphonato-D-gluconate(3-) in the intracellular. 2-dehydro-3-deoxy-D-gluconate-6-phosphate D-glyceraldehyde-3-phosphate-lyase (EC 4.1.2.-, 4.1.2.14), encoded by SeAg_B1240 or MetaCyc_GH9O_1283_MONOMER. KEGG R05605.
- H2O + 2-dehydro-3-deoxy-6-phosphonato-D-gluconate(3-) <-> 6-phosphonatooxy-D-gluconate in the intracellular. 6-Phospho-D-gluconate hydro-lyase(2-dehydro-3-deoxy-6-phospho-D-gluconate-forming) (EC 4.2.1.12), encoded by SeAg_B1239 or MetaCyc_GH9O_1282_MONOMER. KEGG R02036.
- CO(2) + D-ribulose 5-phosphate(2-) + NADPH <-> 6-phosphonatooxy-D-gluconate + NADP(+) in the intracellular. 6-phospho-D-gluconate:NADP+ 2-oxidoreductase (decarboxylating) (EC 1.1.1.-, 1.1.1.44), encoded by SeAg_B2206 or MetaCyc_GH9O_949_MONOMER. KEGG R01528.
- H2O + 6-O-phosphono-D-glucono-1,5-lactone <-> H(+) + 6-phosphonatooxy-D-gluconate in the intracellular. 6-Phospho-D-glucono-1,5-lactone lactonohydrolase (EC 3.1.1.31), encoded by SeAg_B0821 or MetaCyc_GH9O_2732_MONOMER. KEGG R02035.
- H(+) + 6-phosphonatooxy-D-gluconate + ADP <-> ATP + D-gluconate in the intracellular. ATP:D-Gluconate 6-phosphotransferase (EC 2.7.1.12), encoded by SeAg_B3742 or SeAg_B4770 or MetaCyc_GH9O_4387_MONOMER or MetaCyc_GH9O_5632_MONOMER. KEGG R01737.
- H(+) + 2-dehydro-D-gluconate + NADPH <-> D-gluconate + NADP(+) in the intracellular. D-gluconate:NADP+ 2-oxidoreductase (EC 1.1.1.215), encoded by SeAg_B3860 or MetaCyc_GH9O_4520_MONOMER. KEGG R01739.
- H(+) + D-gluconate + FAD <-> H(+) + FADH2 + 2-dehydro-D-gluconate in the intracellular. D-Gluconate:(acceptor) 2-oxidoreductase (EC 1.1.99.3), encoded by SeAg_B3860. KEGG R01741.
- H2O + D-glucono-1,5-lactone <-> H(+) + D-gluconate in the intracellular. D-Glucono-1,5-lactone lactonohydrolase (EC 3.1.1.17), no gene assigned. KEGG R01519.
- H(+) + 6-O-phosphono-D-glucono-1,5-lactone + NADPH <-> NADP(+) + beta-D-glucose 6-phosphate(2-) in the intracellular. D-glucose-6-phosphate:NADP+ 1-oxidoreductase (EC 1.1.1.49), encoded by SeAg_B1238 or MetaCyc_GH9O_1280_MONOMER. KEGG R00835, R02736.
- alpha-D-glucose 6-phosphate(2-) <-> beta-D-glucose 6-phosphate(2-) in the intracellular. alpha-D-Glucose 6-phosphate ketol-isomerase (EC 5.1.3.15, 5.3.1.9), encoded by SeAg_B4478 or SeAg_B1886. KEGG R02739.
- H(+) + D-glucono-1,5-lactone + NADPH <-> beta-D-glucose + NADP(+) in the intracellular. beta-D-Glucose:NADP+ 1-oxoreductase (EC 1.1.1.119, 1.1.1.47), encoded by MetaCyc_GH9O_207_MONOMER. KEGG R01521.
- H(+) + 2-dehydro-3-deoxy-6-phosphonato-D-gluconate(3-) + ADP <-> ATP + 2-dehydro-3-deoxy-D-gluconate in the intracellular. ATP:2-dehydro-3-deoxy-D-gluconate 6-phosphotransferase (EC 2.7.1.45), encoded by MetaCyc_GH9O_4476_MONOMER. KEGG R01541.
- D-glyceraldehyde 3-phosphate + acetaldehyde <-> 2-deoxy-D-ribofuranose 5-phosphate(2-) in the intracellular. 2-deoxy-D-ribose-5-phosphate acetaldehyde-lyase (D-glyceraldehyde-3-phosphate-forming) (EC 4.1.2.4), encoded by SeAg_B4889 or MetaCyc_GH9O_5736_MONOMER. KEGG R01066.
- H(+) + 2-deoxy-D-ribofuranose 5-phosphate(2-) + ADP <-> ATP + Deoxyribose in the intracellular. R02750 (EC 2.7.1.15), encoded by SeAg_B4019 or SeAg_B4112. KEGG R02750.
- 2-deoxy-alpha-D-ribose 1-phosphate(2-) <-> 2-deoxy-D-ribofuranose 5-phosphate(2-) in the intracellular. 2-deoxy-D-ribose 1-phosphate 1,5-phosphomutase (EC 5.4.2.7), encoded by SeAg_B4891 or MetaCyc_GH9O_5738_MONOMER. KEGG R02749.
- sedoheptulose 7-phosphate(2-) + D-glyceraldehyde 3-phosphate <-> D-xylulose 5-phosphate(2-) + D-ribose 5-phosphate in the intracellular. Sedoheptulose-7-phosphate:D-glyceraldehyde-3-phosphate glycolaldehyde transferase (EC 2.2.1.1), encoded by SeAg_B2481 or SeAg_B2482 or SeAg_B2618 or SeAg_B3238 or MetaCyc_GH9O_476_MONOMER or MetaCyc_GH9O_3825_MONOMER. KEGG R01641.
- H(+) + AMP + 5-phosphoribosyl diphosphate <-> ATP + D-ribose 5-phosphate in the intracellular. ATP:D-ribose-5-phosphate diphosphotransferase (EC 2.7.6.1), encoded by SeAg_B1357 or MetaCyc_GH9O_1444_MONOMER. KEGG R01049.
- alpha-D-ribose 1-phosphate(2-) <-> D-ribose 5-phosphate in the intracellular. D-Ribose 1,5-phosphomutase (EC 5.4.2.2, 5.4.2.7), encoded by SeAg_B4891 or SeAg_B0745 or MetaCyc_GH9O_5738_MONOMER. KEGG R01057.
- H(+) + ADP + D-ribose 5-phosphate <-> ATP + beta-D-ribose in the intracellular. ATP:D-ribose 5-phosphotransferase (EC 2.7.1.15), encoded by SeAg_B4019 or SeAg_B4112. KEGG R01051.
- D-ribulose 5-phosphate(2-) <-> D-ribose 5-phosphate in the intracellular. D-ribose-5-phosphate aldose-ketose-isomerase (EC 5.3.1.20, 5.3.1.6), encoded by MetaCyc_GH9O_3808_MONOMER. KEGG R01056.
- D-xylulose 5-phosphate(2-) <-> D-ribulose 5-phosphate(2-) in the intracellular. D-Ribulose-5-phosphate 3-epimerase (EC 5.1.3.1), encoded by SeAg_B3682 or SeAg_B4326 or MetaCyc_GH9O_4323_MONOMER. KEGG R01529.
- D-xylulose 5-phosphate(2-) + D-erythrose 4-phosphate(2-) <-> D-glyceraldehyde 3-phosphate + beta-D-fructofuranose 6-phosphate(2-) in the intracellular. D-Fructose 6-phosphate:D-glyceraldehyde-3-phosphate glycolaldehyde transferase (EC 2.2.1.1), encoded by SeAg_B2481 or SeAg_B2482 or SeAg_B2618 or SeAg_B3238 or MetaCyc_GH9O_476_MONOMER or MetaCyc_GH9O_3825_MONOMER. KEGG R01067, R01830.
- D-erythrose 4-phosphate(2-) + beta-D-fructofuranose 6-phosphate(2-) <-> sedoheptulose 7-phosphate(2-) + D-glyceraldehyde 3-phosphate in the intracellular. sedoheptulose-7-phosphate:D-glyceraldehyde-3-phosphate glyceronetransferase (EC 2.2.1.2), encoded by SeAg_B0007 or SeAg_B2617 or MetaCyc_GH9O_7_MONOMER or MetaCyc_GH9O_477_MONOMER. KEGG R01827, R08575.
- H(+) + D-fructofuranose 1,6-bisphosphate(4-) + ADP <-> ATP + beta-D-fructofuranose 6-phosphate(2-) in the intracellular. ATP:D-fructose-6-phosphate 1-phosphotransferase (EC 2.7.1.11), encoded by SeAg_B1845 or SeAg_B4308 or SeAg_B4331 or SeAg_B4695 or MetaCyc_GH9O_2011_MONOMER or MetaCyc_GH9O_5024_MONOMER. KEGG R00756, R04779.
- H2O + D-fructofuranose 1,6-bisphosphate(4-) <-> beta-D-fructofuranose 6-phosphate(2-) + phosphate in the intracellular. D-Fructose-1,6-bisphosphate 1-phosphohydrolase (EC 3.1.3.11), encoded by SeAg_B4331 or SeAg_B4695 or SeAg_B1845 or SeAg_B4308 or MetaCyc_GH9O_5050_MONOMER or MetaCyc_GH9O_5545_MONOMER. KEGG R00762, R04780.
- beta-D-fructofuranose 6-phosphate(2-) <-> alpha-D-glucose 6-phosphate(2-) in the intracellular. alpha-D-Glucose 6-phosphate ketol-isomerase (EC 5.3.1.9), encoded by SeAg_B4478 or MetaCyc_GH9O_5189_MONOMER. KEGG R02740.
- beta-D-fructofuranose 6-phosphate(2-) <-> D-arabino-hex-3-ulose 6-phosphate(2-) in the intracellular. D-arabino-hex-3-ulose-6-phosphate isomerase (EC 5.3.1.27), encoded by SeAg_B4594. KEGG R05339, R09780.
- H(+) + AMP + D-fructofuranose 1,6-bisphosphate(4-) <-> ADP + beta-D-fructofuranose 6-phosphate(2-) in the intracellular. ADP:D-fructose-6-phosphate 1-phosphotransferase (EC 2.7.1.146), encoded by SeAg_B1845 or SeAg_B4308 or SeAg_B4331 or SeAg_B4695. KEGG R05805, R09084.
- D-glucono-1,5-lactone + Ubiquinol <-> D-glucopyranose + Ubiquinone in the intracellular. D-glucose:ubiquinone oxidoreductase (EC 1.1.5.2), encoded by SeAg_B0201. KEGG R06620.
- AH2 + D-glucono-1,5-lactone <-> D-glucopyranose + an oxidized electron acceptor in the intracellular. D-glucose:acceptor 1-oxidoreductase (EC 1.1.99.10, 1.1.99.35), encoded by SeAg_B0201 or MetaCyc_GH9O_207_MONOMER. KEGG R00305.
- H(+) + 2-phospho-D-glycerate + ADP <-> D-glycerate + ATP in the intracellular. ATP:(R)-glycerate 2-phosphotransferase (EC 2.7.1.165, 2.7.1.31), encoded by MetaCyc_GH9O_4043_MONOMER. KEGG R08572.

Genes: SeAg_B3230, MetaCyc_GH9O_692_MONOMER, MetaCyc_GH9O_880_MONOMER, MetaCyc_GH9O_3619_MONOMER, MetaCyc_GH9O_3816_MONOMER, MetaCyc_GH9O_4688_MONOMER, MetaCyc_GH9O_4971_MONOMER, MetaCyc_GH9O_5042_MONOMER, SeAg_B1845, SeAg_B4308, SeAg_B4331, SeAg_B4695, MetaCyc_GH9O_2011_MONOMER, MetaCyc_GH9O_5024_MONOMER, MetaCyc_GH9O_5050_MONOMER, MetaCyc_GH9O_5545_MONOMER, SeAg_B4478, MetaCyc_GH9O_5189_MONOMER, SeAg_B1886, SeAg_B1240, MetaCyc_GH9O_1283_MONOMER, SeAg_B4019, SeAg_B4112, SeAg_B4891, MetaCyc_GH9O_5738_MONOMER, SeAg_B4889, MetaCyc_GH9O_5736_MONOMER, SeAg_B1357, MetaCyc_GH9O_1444_MONOMER, SeAg_B0745, SeAg_B2481, SeAg_B2482, SeAg_B2618, SeAg_B3238, MetaCyc_GH9O_476_MONOMER, MetaCyc_GH9O_3825_MONOMER, SeAg_B3682, SeAg_B4326, MetaCyc_GH9O_4323_MONOMER, SeAg_B2206, MetaCyc_GH9O_949_MONOMER, SeAg_B0821, MetaCyc_GH9O_2732_MONOMER, SeAg_B1238, MetaCyc_GH9O_1280_MONOMER, SeAg_B1239, MetaCyc_GH9O_1282_MONOMER, SeAg_B3742, SeAg_B4770, MetaCyc_GH9O_4387_MONOMER, MetaCyc_GH9O_5632_MONOMER, SeAg_B0201, SeAg_B0007, SeAg_B2617, MetaCyc_GH9O_7_MONOMER, MetaCyc_GH9O_477_MONOMER, SeAg_B3860, MetaCyc_GH9O_4520_MONOMER, SeAg_B4594, MetaCyc_GH9O_207_MONOMER, MetaCyc_GH9O_4043_MONOMER, MetaCyc_GH9O_4476_MONOMER, MetaCyc_GH9O_3808_MONOMER

Subsystem: Pentose phosphate pathway